One subsystem of GCA_000026225.1 (dienerlab/2026_strain_course), a genome-scale metabolic model of an organism or community that the file does not name: 4 reactions and 11 genes.

reaction | equation | compartment | EC | gene rule | PMID
2-oxo-5-Guanidinopentanoate carboxy-lyase | H+ + 2-Oxo-5-guanidinopentanoate => CO2 + 4-Guanidinobutanal | cytosol | 4.1.1.75 | CU928158_2_3545 or CU928158_2_3753 or CU928158_2_94 | -
4-Guanidinobutanal:NAD+ 1-oxidoreductase | H2O + NAD + 4-Guanidinobutanal <=> 2 H+ + NADH + 4-Guanidinobutanoate | cytosol | 1.2.1.54 | CU928158_2_1233 or CU928158_2_1428 or CU928158_2_1459 or CU928158_2_1518 or CU928158_2_2914 or CU928158_2_3404 or CU928158_2_382 | -
4-Guanidinobutanoate amidinohydrolase | H2O + 4-Guanidinobutanoate => GABA + Urea | cytosol | 3.5.3.7 | CU928158_2_2727 | -
Oxoarginine decarboxylase | H+ + 2-Oxoarginine => CO2 + 4-Guanidinobutanal | cytosol | 4.1.1.75 | CU928158_2_3545 or CU928158_2_3753 or CU928158_2_94 | -

Genes: CU928158_2_2727, CU928158_2_1233, CU928158_2_1428, CU928158_2_1459, CU928158_2_1518, CU928158_2_2914, CU928158_2_3404, CU928158_2_382, CU928158_2_3545, CU928158_2_3753, CU928158_2_94

Subsystem: L-arginine degradation VIII (arginine oxidase pathway)